One subsystem of ecModel_batch (SysBioChalmers/EnzymeConstrained_humanModels), a genome-scale metabolic model of Homo sapiens: 58 reactions and 9 genes.

reaction | equation | compartment | EC | gene rule | PMID
(arm) | hexacosenoyl-CoA + O2 → pmet_HMR_3326 | peroxisome | - | ACOX3 or ACOX1 | -
(No1) | 12.8601 prot_O15254 [extracellular] + pmet_HMR_3326 [peroxisome] → H2O2 [peroxisome] + trans,cis-2,17-hexacosadienoyl-CoA [peroxisome] | several | - | ACOX3 | -
(No1) | H2O [peroxisome] + trans,cis-2,17-hexacosadienoyl-CoA [peroxisome] + 1.5288e-07 prot_P40939 [extracellular] + 1.5288e-07 prot_Q08426 [extracellular] + 1.5288e-07 prot_O75521 [extracellular] + 1.5288e-07 prot_P42126 [extracellular] → 3(S)-hydroxy-hexacosenoyl-CoA [peroxisome] | several | - | HADHA and EHHADH and ECI1 and ECI2 | -
(No1) | 3(S)-hydroxy-hexacosenoyl-CoA [peroxisome] + NAD+ [peroxisome] + 1.5288e-07 prot_Q08426 [extracellular] + 1.5288e-07 prot_P09110 [extracellular] + 1.5288e-07 prot_P51659 [extracellular] → 3-oxo-hexacosenoyl-CoA [peroxisome] + H+ [peroxisome] + NADH [peroxisome] | several | - | ACAA1 and EHHADH and HSD17B4 | -
(No1) | 3-oxo-hexacosenoyl-CoA [peroxisome] + CoA [peroxisome] + 1.8769e-05 prot_P09110 [extracellular] + 1.8769e-05 prot_Q9ULV0 [extracellular] → (15Z)-tetracosenoyl-CoA [peroxisome] + acetyl-CoA [peroxisome] | several | - | ACAA1 and MYO5B | -
(arm) | (15Z)-tetracosenoyl-CoA + O2 → pmet_HMR_3330 | peroxisome | - | ACOX3 or ACOX1 | -
(No1) | 12.8601 prot_O15254 [extracellular] + pmet_HMR_3330 [peroxisome] → H2O2 [peroxisome] + trans,cis-2,15-tetracosadienoyl-CoA [peroxisome] | several | - | ACOX3 | -
(No1) | H2O [peroxisome] + trans,cis-2,15-tetracosadienoyl-CoA [peroxisome] + 1.5288e-07 prot_P40939 [extracellular] + 1.5288e-07 prot_Q08426 [extracellular] + 1.5288e-07 prot_O75521 [extracellular] + 1.5288e-07 prot_P42126 [extracellular] → 3(S)-hydroxy-cis-15-tetracosaenoyl-CoA [peroxisome] | several | - | HADHA and EHHADH and ECI1 and ECI2 | -
(No1) | 3(S)-hydroxy-cis-15-tetracosaenoyl-CoA [peroxisome] + NAD+ [peroxisome] + 1.5288e-07 prot_Q08426 [extracellular] + 1.5288e-07 prot_P09110 [extracellular] + 1.5288e-07 prot_P51659 [extracellular] → 3-oxo-cis-15-tetracosaenoyl-CoA [peroxisome] + H+ [peroxisome] + NADH [peroxisome] | several | - | ACAA1 and EHHADH and HSD17B4 | -
(No1) | 3-oxo-cis-15-tetracosaenoyl-CoA [peroxisome] + CoA [peroxisome] + 1.8769e-05 prot_P09110 [extracellular] + 1.8769e-05 prot_Q9ULV0 [extracellular] → (13Z)-docosenoyl-CoA [peroxisome] + acetyl-CoA [peroxisome] | several | - | ACAA1 and MYO5B | -
(arm) | (13Z)-docosenoyl-CoA + O2 → pmet_HMR_3334 | peroxisome | - | ACOX3 or ACOX1 | -
(No1) | 12.8601 prot_O15254 [extracellular] + pmet_HMR_3334 [peroxisome] → H2O2 [peroxisome] + trans,cis-2,13-docosadienoyl-CoA [peroxisome] | several | - | ACOX3 | -
(No1) | H2O [peroxisome] + trans,cis-2,13-docosadienoyl-CoA [peroxisome] + 1.5288e-07 prot_P40939 [extracellular] + 1.5288e-07 prot_Q08426 [extracellular] + 1.5288e-07 prot_O75521 [extracellular] + 1.5288e-07 prot_P42126 [extracellular] → 3(S)-hydroxy-13-cis-docosenoyl-CoA [peroxisome] | several | - | HADHA and EHHADH and ECI1 and ECI2 | -
(No1) | 3(S)-hydroxy-13-cis-docosenoyl-CoA [peroxisome] + NAD+ [peroxisome] + 1.5288e-07 prot_Q08426 [extracellular] + 1.5288e-07 prot_P09110 [extracellular] + 1.5288e-07 prot_P51659 [extracellular] → 3-oxo-13cis-docosenoyl-CoA [peroxisome] + H+ [peroxisome] + NADH [peroxisome] | several | - | ACAA1 and EHHADH and HSD17B4 | -
(No1) | 3-oxo-13cis-docosenoyl-CoA [peroxisome] + CoA [peroxisome] + 1.8769e-05 prot_P09110 [extracellular] + 1.8769e-05 prot_Q9ULV0 [extracellular] → (11Z)-eicosenoyl-CoA [peroxisome] + acetyl-CoA [peroxisome] | several | - | ACAA1 and MYO5B | -
(arm) | (11Z)-eicosenoyl-CoA + O2 → pmet_HMR_3338 | peroxisome | - | ACOX3 or ACOX1 | -
(No1) | 12.8601 prot_O15254 [extracellular] + pmet_HMR_3338 [peroxisome] → H2O2 [peroxisome] + trans,cis-2,11-eicosadienoyl-CoA [peroxisome] | several | - | ACOX3 | -
(No1) | H2O [peroxisome] + trans,cis-2,11-eicosadienoyl-CoA [peroxisome] + 1.5288e-07 prot_P40939 [extracellular] + 1.5288e-07 prot_Q08426 [extracellular] + 1.5288e-07 prot_O75521 [extracellular] + 1.5288e-07 prot_P42126 [extracellular] → 3(S)-hydroxy-11-cis-eicosenoyl-CoA [peroxisome] | several | - | HADHA and EHHADH and ECI1 and ECI2 | -
(No1) | 3(S)-hydroxy-11-cis-eicosenoyl-CoA [peroxisome] + NAD+ [peroxisome] + 1.5288e-07 prot_Q08426 [extracellular] + 1.5288e-07 prot_P09110 [extracellular] + 1.5288e-07 prot_P51659 [extracellular] → 3-oxo-11-cis-eicosenoyl-CoA [peroxisome] + H+ [peroxisome] + NADH [peroxisome] | several | - | ACAA1 and EHHADH and HSD17B4 | -
(No1) | 3-oxo-11-cis-eicosenoyl-CoA [peroxisome] + CoA [peroxisome] + 1.8769e-05 prot_P09110 [extracellular] + 1.8769e-05 prot_Q9ULV0 [extracellular] → acetyl-CoA [peroxisome] + oleoyl-CoA [peroxisome] | several | - | ACAA1 and MYO5B | -
(arm) | O2 + oleoyl-CoA → pmet_HMR_3342 | peroxisome | - | ACOX3 or ACOX1 | -
(No1) | 12.8601 prot_O15254 [extracellular] + pmet_HMR_3342 [peroxisome] → H2O2 [peroxisome] + trans,cis-octadeca-2,9-dienoyl-CoA [peroxisome] | several | - | ACOX3 | -
(No1) | H2O [peroxisome] + trans,cis-octadeca-2,9-dienoyl-CoA [peroxisome] + 1.5288e-07 prot_P40939 [extracellular] + 1.5288e-07 prot_Q08426 [extracellular] + 1.5288e-07 prot_O75521 [extracellular] + 1.5288e-07 prot_P42126 [extracellular] → (S)-3-hydroxyoleyleoyl-CoA [peroxisome] | several | - | HADHA and EHHADH and ECI1 and ECI2 | -
(No1) | (S)-3-hydroxyoleyleoyl-CoA [peroxisome] + NAD+ [peroxisome] + 1.5288e-07 prot_Q08426 [extracellular] + 1.5288e-07 prot_P09110 [extracellular] + 1.5288e-07 prot_P51659 [extracellular] → 3-oxooleoyl-CoA [peroxisome] + H+ [peroxisome] + NADH [peroxisome] | several | - | ACAA1 and EHHADH and HSD17B4 | -
(No1) | 3-oxooleoyl-CoA [peroxisome] + CoA [peroxisome] + 1.8769e-05 prot_P09110 [extracellular] + 1.8769e-05 prot_Q9ULV0 [extracellular] → 7-hexadecenoyl-CoA [peroxisome] + acetyl-CoA [peroxisome] | several | - | ACAA1 and MYO5B | -
(arm) | 7-hexadecenoyl-CoA + O2 → pmet_HMR_3346 | peroxisome | - | ACOX3 or ACOX1 | -
(No1) | 12.8601 prot_O15254 [extracellular] + pmet_HMR_3346 [peroxisome] → H2O2 [peroxisome] + trans,cis-hexadeca-2,7-dienoyl-CoA [peroxisome] | several | - | ACOX3 | -
(No1) | H2O [peroxisome] + trans,cis-hexadeca-2,7-dienoyl-CoA [peroxisome] + 1.5288e-07 prot_P40939 [extracellular] + 1.5288e-07 prot_Q08426 [extracellular] + 1.5288e-07 prot_O75521 [extracellular] + 1.5288e-07 prot_P42126 [extracellular] → (S)-3-hydroxy-7-hexadecenoyl-CoA [peroxisome] | several | - | HADHA and EHHADH and ECI1 and ECI2 | -
(No1) | (S)-3-hydroxy-7-hexadecenoyl-CoA [peroxisome] + NAD+ [peroxisome] + 1.5288e-07 prot_Q08426 [extracellular] + 1.5288e-07 prot_P09110 [extracellular] + 1.5288e-07 prot_P51659 [extracellular] → 3-oxo-7-hexadecenoyl-CoA [peroxisome] + H+ [peroxisome] + NADH [peroxisome] | several | - | ACAA1 and EHHADH and HSD17B4 | -
(No1) | 3-oxo-7-hexadecenoyl-CoA [peroxisome] + CoA [peroxisome] + 1.8769e-05 prot_P09110 [extracellular] + 1.8769e-05 prot_Q9ULV0 [extracellular] → 5-tetradecenoyl-CoA [peroxisome] + acetyl-CoA [peroxisome] | several | - | ACAA1 and MYO5B | -
(arm) | 5-tetradecenoyl-CoA + O2 → pmet_HMR_3350 | peroxisome | - | ACOX3 or ACOX1 | -
(No1) | 12.8601 prot_O15254 [extracellular] + pmet_HMR_3350 [peroxisome] → H2O2 [peroxisome] + trans,cis-myristo-2,5-dienoyl-CoA [peroxisome] | several | - | ACOX3 | -
(No1) | H2O [peroxisome] + trans,cis-myristo-2,5-dienoyl-CoA [peroxisome] + 1.5288e-07 prot_P40939 [extracellular] + 1.5288e-07 prot_Q08426 [extracellular] + 1.5288e-07 prot_O75521 [extracellular] + 1.5288e-07 prot_P42126 [extracellular] → cis-(3S)-hydroxytetradec-5-enoyl-CoA [peroxisome] | several | - | HADHA and EHHADH and ECI1 and ECI2 | -
(No1) | cis-(3S)-hydroxytetradec-5-enoyl-CoA [peroxisome] + NAD+ [peroxisome] + 1.5288e-07 prot_Q08426 [extracellular] + 1.5288e-07 prot_P09110 [extracellular] + 1.5288e-07 prot_P51659 [extracellular] → 3-oxomyrist-5-enoyl-CoA [peroxisome] + H+ [peroxisome] + NADH [peroxisome] | several | - | ACAA1 and EHHADH and HSD17B4 | -
(No1) | 3-oxomyrist-5-enoyl-CoA [peroxisome] + CoA [peroxisome] + 1.8769e-05 prot_P09110 [extracellular] + 1.8769e-05 prot_Q9ULV0 [extracellular] → (3Z)-dodecenoyl-CoA [peroxisome] + acetyl-CoA [peroxisome] | several | - | ACAA1 and MYO5B | -
(reversible) (No1) | (3Z)-dodecenoyl-CoA [peroxisome] + 1.5288e-07 prot_P40939 [extracellular] + 1.5288e-07 prot_Q08426 [extracellular] + 1.5288e-07 prot_O75521 [extracellular] + 1.5288e-07 prot_P42126 [extracellular] → (2E)-dodecenoyl-CoA [peroxisome] | several | - | HADHA and EHHADH and ECI1 and ECI2 | -
(No1) | (2E)-dodecenoyl-CoA [peroxisome] + 1.5288e-07 prot_P40939 [extracellular] + 1.5288e-07 prot_Q08426 [extracellular] + 1.5288e-07 prot_O75521 [extracellular] + 1.5288e-07 prot_P42126 [extracellular] → (3Z)-dodecenoyl-CoA [peroxisome] | several | - | HADHA and EHHADH and ECI1 and ECI2 | -
(No1) | (2E)-dodecenoyl-CoA [peroxisome] + 1.5288e-07 prot_P40939 [extracellular] + 1.5288e-07 prot_Q08426 [extracellular] + 1.5288e-07 prot_O75521 [extracellular] + 1.5288e-07 prot_P42126 [extracellular] → (5Z)-dodecenoyl-CoA [peroxisome] | several | - | HADHA and EHHADH and ECI1 and ECI2 | -
(reversible) (No1) | (5Z)-dodecenoyl-CoA [peroxisome] + 1.5288e-07 prot_P40939 [extracellular] + 1.5288e-07 prot_Q08426 [extracellular] + 1.5288e-07 prot_O75521 [extracellular] + 1.5288e-07 prot_P42126 [extracellular] → (2E)-dodecenoyl-CoA [peroxisome] | several | - | HADHA and EHHADH and ECI1 and ECI2 | -
(No2) | 12.8601 prot_Q15067 [extracellular] + pmet_HMR_3350 [peroxisome] → H2O2 [peroxisome] + trans,cis-myristo-2,5-dienoyl-CoA [peroxisome] | several | - | ACOX1 | -
(No2) | 12.8601 prot_Q15067 [extracellular] + pmet_HMR_3346 [peroxisome] → H2O2 [peroxisome] + trans,cis-hexadeca-2,7-dienoyl-CoA [peroxisome] | several | - | ACOX1 | -
(No2) | 12.8601 prot_Q15067 [extracellular] + pmet_HMR_3342 [peroxisome] → H2O2 [peroxisome] + trans,cis-octadeca-2,9-dienoyl-CoA [peroxisome] | several | - | ACOX1 | -
(No2) | 12.8601 prot_Q15067 [extracellular] + pmet_HMR_3338 [peroxisome] → H2O2 [peroxisome] + trans,cis-2,11-eicosadienoyl-CoA [peroxisome] | several | - | ACOX1 | -
(No2) | 12.8601 prot_Q15067 [extracellular] + pmet_HMR_3334 [peroxisome] → H2O2 [peroxisome] + trans,cis-2,13-docosadienoyl-CoA [peroxisome] | several | - | ACOX1 | -
(No2) | 12.8601 prot_Q15067 [extracellular] + pmet_HMR_3330 [peroxisome] → H2O2 [peroxisome] + trans,cis-2,15-tetracosadienoyl-CoA [peroxisome] | several | - | ACOX1 | -
(No2) | 12.8601 prot_Q15067 [extracellular] + pmet_HMR_3326 [peroxisome] → H2O2 [peroxisome] + trans,cis-2,17-hexacosadienoyl-CoA [peroxisome] | several | - | ACOX1 | -
(arm) | O2 + palmitoleoyl-CoA → pmet_HMR_3364 | peroxisome | - | ACOX3 or ACOX1 | -
(No1) | 12.8601 prot_O15254 [extracellular] + pmet_HMR_3364 [peroxisome] → H2O2 [peroxisome] + trans,cis-hexadeca-2,9-dienoyl-CoA [peroxisome] | several | - | ACOX3 | -
(No1) | H2O [peroxisome] + trans,cis-hexadeca-2,9-dienoyl-CoA [peroxisome] + 1.5288e-07 prot_P40939 [extracellular] + 1.5288e-07 prot_Q08426 [extracellular] + 1.5288e-07 prot_O75521 [extracellular] + 1.5288e-07 prot_P42126 [extracellular] → (S)-3-hydroxypalmitoleoyl-CoA [peroxisome] | several | - | HADHA and EHHADH and ECI1 and ECI2 | -
(No1) | (S)-3-hydroxypalmitoleoyl-CoA [peroxisome] + NAD+ [peroxisome] + 1.5288e-07 prot_Q08426 [extracellular] + 1.5288e-07 prot_P09110 [extracellular] + 1.5288e-07 prot_P51659 [extracellular] → 3-oxopalmitoleoyl-CoA [peroxisome] + H+ [peroxisome] + NADH [peroxisome] | several | - | ACAA1 and EHHADH and HSD17B4 | -
(No1) | 3-oxopalmitoleoyl-CoA [peroxisome] + CoA [peroxisome] + 1.8769e-05 prot_P09110 [extracellular] + 1.8769e-05 prot_Q9ULV0 [extracellular] → (7Z)-tetradecenoyl-CoA [peroxisome] + acetyl-CoA [peroxisome] | several | - | ACAA1 and MYO5B | -
(arm) | (7Z)-tetradecenoyl-CoA + O2 → pmet_HMR_3369 | peroxisome | - | ACOX3 or ACOX1 | -
(No1) | 12.8601 prot_O15254 [extracellular] + pmet_HMR_3369 [peroxisome] → H2O2 [peroxisome] + trans,cis-myristo-2,7-dienoyl-CoA [peroxisome] | several | - | ACOX3 | -
(No1) | H2O [peroxisome] + trans,cis-myristo-2,7-dienoyl-CoA [peroxisome] + 1.5288e-07 prot_P40939 [extracellular] + 1.5288e-07 prot_Q08426 [extracellular] + 1.5288e-07 prot_O75521 [extracellular] + 1.5288e-07 prot_P42126 [extracellular] → cis-(3S)-hydroxytetradec-7-enoyl-CoA [peroxisome] | several | - | HADHA and EHHADH and ECI1 and ECI2 | -
(No1) | cis-(3S)-hydroxytetradec-7-enoyl-CoA [peroxisome] + NAD+ [peroxisome] + 1.5288e-07 prot_Q08426 [extracellular] + 1.5288e-07 prot_P09110 [extracellular] + 1.5288e-07 prot_P51659 [extracellular] → 3-oxomyrist-7-enoyl-CoA [peroxisome] + H+ [peroxisome] + NADH [peroxisome] | several | - | ACAA1 and EHHADH and HSD17B4 | -
(No1) | 3-oxomyrist-7-enoyl-CoA [peroxisome] + CoA [peroxisome] + 1.8769e-05 prot_P09110 [extracellular] + 1.8769e-05 prot_Q9ULV0 [extracellular] → (5Z)-dodecenoyl-CoA [peroxisome] + acetyl-CoA [peroxisome] | several | - | ACAA1 and MYO5B | -
(No2) | 12.8601 prot_Q15067 [extracellular] + pmet_HMR_3369 [peroxisome] → H2O2 [peroxisome] + trans,cis-myristo-2,7-dienoyl-CoA [peroxisome] | several | - | ACOX1 | -
(No2) | 12.8601 prot_Q15067 [extracellular] + pmet_HMR_3364 [peroxisome] → H2O2 [peroxisome] + trans,cis-hexadeca-2,9-dienoyl-CoA [peroxisome] | several | - | ACOX1 | -

Subsystem: Beta oxidation of unsaturated fatty acids (n-9) (peroxisomal)